Cardiolipin Biosynthesis CL(11:0/11:0/a-17:0/i-19:0) (SMP0302969, PW308612)

Organism: Mus musculus
Category: Metabolite Pathway / Metabolic
Propagated by homology from PW226651

Summary
Cardiolipin (CL) is an important component of the inner mitochondrial membrane where it constitutes about 20% of the total lipid composition. It is essential for the optimal function of numerous enzymes that are involved in mitochondrial energy metabolism (Wikipedia). Cardiolipin biosynthesis occurs mainly in the mitochondria, but there also exists an alternative synthesis route for CDP-diacylglycerol that takes place in the endoplasmic reticulum. This second route may supplement this pathway. All membrane-localized enzymes are coloured dark green in the image. First, dihydroxyacetone phosphate (or glycerone phosphate) from glycolysis is used by the cytosolic enzyme glycerol-3-phosphate dehydrogenase [NAD(+)] to synthesize sn-glycerol 3-phosphate. Second, the mitochondrial outer membrane enzyme glycerol-3-phosphate acyltransferase esterifies an acyl-group to the sn-1 position of sn-glycerol 3-phosphate to form 1-acyl-sn-glycerol 3-phosphate (lysophosphatidic acid or LPA). Third, the enzyme 1-acyl-sn-glycerol-3-phosphate acyltransferase converts LPA into phosphatidic acid (PA or 1,2-diacyl-sn-glycerol 3-phosphate) by esterifying an acyl-group to the sn-2 position of the glycerol backbone. PA is then transferred to the inner mitochondrial membrane to continue cardiolipin synthesis. Fourth, magnesium-dependent phosphatidate cytidylyltransferase catalyzes the conversion of PA into CDP-diacylglycerol. Fifth, CDP-diacylglycerol--glycerol-3-phosphate 3-phosphatidyltransferase synthesizes phosphatidylglycerophosphate (PGP). Sixth, phosphatidylglycerophosphatase and protein-tyrosine phosphatase dephosphorylates PGP to form phosphatidylglycerol (PG). Last, cardiolipin synthase catalyzes the synthesis of cardiolipin by transferring a phosphatidyl group from a second CDP-diacylglycerol to PG. It requires a divalent metal cation cofactor.

Proteins
Glycerol-3-phosphate dehydrogenase [NAD(+)], cytoplasmic (Gpd1, P13707); Glycerol-3-phosphate dehydrogenase [NAD(+)], cytoplasmic (Gpd1, Q5DTS5); 1-Acyl-sn-glycerol-3-phosphate acyltransferase epsilon (Agpat5, Q9D1E8); 1-acyl-sn-glycerol-3-phosphate acyltransferase epsilon (Agpat5, Q8CGN6); Phosphatidate cytidylyltransferase 2 (Cds2, Q99L43); Phosphatidate cytidylyltransferase 2 (Cds2, Q6NSU1); CDP-diacylglycerol--glycerol-3-phosphate 3-phosphatidyltransferase, mitochondrial (Pgs1, Q8BHF7); CDP-diacylglycerol--glycerol-3-phosphate 3-phosphatidyltransferase, mitochondrial (Pgs1, Q8R4R7); Phosphatidylglycerophosphatase and protein-tyrosine phosphatase 1 (Ptpmt1, Q66GT5); Phosphatidylglycerophosphatase and protein-tyrosine phosphatase 1 (Ptpmt1, Q9D622); Glycerol-3-phosphate acyltransferase; Cardiolipin synthase

Genes in the diagram
Gpam, Crls1

Metabolites
CDP-DG(a-17:0/i-19:0); Coenzyme A; Cytidine monophosphate; Cytidine triphosphate; Dihydroxyacetone phosphate; Glycerol 3-phosphate; Hydrogen Ion; NAD; NADH; PG(16:0/16:0); Phosphate; Pyrophosphate; Undecanoyl-CoA; Water

Reactions among these elements
1. Dihydroxyacetone phosphate + NADH => Glycerol 3-phosphate + NAD; enzyme: Glycerol-3-phosphate dehydrogenase [NAD(+)], cytoplasmic (Gpd1)

References
PMID 3027100, PMID 3755721, PMID 3015943, PMID 1721057, PMID 16682971, PMID 16141072